One subsystem of KBase model GCF_000935025.1, a genome-scale metabolic model of Sphingomonas hengshuiensis: 132 reactions and 18 genes.
The model file names no subsystems; reactions are grouped by the subsystem or pathway that their identifiers have in BiGG, VMH, KEGG or MetaCyc, so a group may be only a fragment of its pathway.

- H2O + Phosphatidylglycerol dioctadec-11-enoyl <=> H+ + octadecenoate + 2-Acyl-sn-glycero-3-phosphoglycerol octadec-11-enoyl in the cytosol. Phospholipase A1 (phosphatidylglycerol, n-C18:1) (periplasm) (EC 3.1.1.32), encoded by TS85_RS21090.
- H2O + 2-octadec-11-enoyl-sn-glycerol 3-phosphate <=> 2 H+ + Glycerol-3-phosphate + octadecenoate in the cytosol. Lysophospholipase L2 (2-acylglycerophosphotidate, n-C18:1) (EC 3.1.1.5), encoded by TS85_RS02500.
- H2O + 2-dodecanoyl-sn-glycerol 3-phosphate <=> 2 H+ + Glycerol-3-phosphate + ddca in the cytosol. Lysophospholipase L2 (2-acylglycerophosphotidate, n-C12:0) (EC 3.1.1.5), encoded by TS85_RS02500.
- H2O + 1-dodecanoyl-sn-glycerol 3-phosphate <=> H+ + Glycerol-3-phosphate + ddca in the cytosol. Lysophospholipase L1 (2-acylglycerophosphotidate, n-C12:0) (periplasm) (EC 3.1.1.5), encoded by TS85_RS02500.
- H2O + Glycerophosphoglycerol <=> H+ + Glycerol-3-phosphate + Glycerol in the cytosol. Glycerophosphodiester phosphodiesterase (Glycerophosphoglycerol) (EC 3.1.4.46), encoded by TS85_RS24165 and TS85_RS13135 and TS85_RS21560.
- H2O + 1-octadec-11-enoyl-sn-glycerol 3-phosphate <=> 2 H+ + Glycerol-3-phosphate + octadecenoate in the cytosol. Lysophospholipase L1 (2-acylglycerophosphotidate, n-C18:1) (periplasm) (EC 3.1.1.5), encoded by TS85_RS02500.
- NADP + Glycerol-3-phosphate <=> NADPH + H+ + Glycerone-phosphate in the cytosol. sn-Glycerol-3-phosphate:NADP+ 2-oxidoreductase (EC 1.1.1.94), encoded by TS85_RS20335. KEGG R00844.
- NAD + Glycerol-3-phosphate <=> NADH + H+ + Glycerone-phosphate in the cytosol. sn-Glycerol-3-phosphate:NAD+ 2-oxidoreductase (EC 1.1.1.8, 1.1.1.94), encoded by TS85_RS20335. KEGG R00842.
- FAD + H+ + Glycerol-3-phosphate <=> Glycerone-phosphate + FADH2 in the cytosol. sn-Glycerol-3-phosphate:(acceptor) 2-oxidoreductase (EC 1.1.5.3, 1.1.99.5), encoded by TS85_RS21720 and TS85_RS01570. KEGG R00848.
- H2O + 1-hexadecanoyl-sn-glycerol 3-phosphate <=> 2 H+ + Glycerol-3-phosphate + Palmitate in the cytosol. Lysophospholipase L1 (2-acylglycerophosphotidate, n-C16:0) (periplasm) (EC 3.1.1.5), encoded by TS85_RS02500.
- H+ + Glycerol-3-phosphate + Octadecanoyl-ACP => ACP + 1-octadecanoyl-sn-glycerol 3-phosphate in the cytosol. glycerol-3-phosphate acyltransferase (C18:0) (EC 2.3.1.15), encoded by TS85_RS19905 and TS85_RS21830.
- H2O + 1-octadecanoyl-sn-glycerol 3-phosphate <=> H+ + Glycerol-3-phosphate + ocdca in the cytosol. Lysophospholipase L1 (2-acylglycerophosphotidate, n-C18:0) (periplasm) (EC 3.1.1.5), encoded by TS85_RS02500.
- Glycerol-3-phosphate + CDP-1,2-dihexadecanoylglycerol <=> CMP + Phosphatidylglycerophosphate dihexadecanoyl in the cytosol. Phosphatidylglycerol synthase (n-C16:0) (EC 2.7.8.5), encoded by TS85_RS14030.
- Glycerol-3-phosphate + CDP-1,2-dioctadec-11-enoylglycerol <=> CMP + Phosphatidylglycerophosphate dioctadec-11-enoyl in the cytosol. Phosphatidylglycerol synthase (n-C18:1) (EC 2.7.8.5), encoded by TS85_RS14030.
- H2O + 2-octadecanoyl-sn-glycerol 3-phosphate <=> 2 H+ + Glycerol-3-phosphate + ocdca in the cytosol. Lysophospholipase L2 (2-acylglycerophosphotidate, n-C18:0) (EC 3.1.1.5), encoded by TS85_RS02500.
- H2O + 2-hexadec-9-enoyl-sn-glycerol 3-phosphate <=> 2 H+ + Glycerol-3-phosphate + hexadecenoate in the cytosol. Lysophospholipase L2 (2-acylglycerophosphotidate, n-C16:1) (EC 3.1.1.5), encoded by TS85_RS02500.
- Glycerol-3-phosphate + Dodecanoyl-ACP => ACP + 1-dodecanoyl-sn-glycerol 3-phosphate in the cytosol. glycerol-3-phosphate acyltransferase (C12:0) (EC 2.3.1.15), encoded by TS85_RS19905 and TS85_RS21830.
- H+ + Dodecanoyl-ACP + 1-dodecanoyl-sn-glycerol 3-phosphate => ACP + 1,2-didodecanoyl-sn-glycerol 3-phosphate in the cytosol. 1-tetradecanoyl-sn-glycerol 3-phosphate O-acyltransferase (n-C12:0) (EC 2.3.1.51), encoded by TS85_RS19710 and TS85_RS23440 and TS85_RS14035.
- CTP + 1,2-didodecanoyl-sn-glycerol 3-phosphate <=> PPi + H+ + CDP-1,2-didodecanoylglycerol in the cytosol. CDP-diacylglycerol synthetase (n-C12:0) (EC 2.7.7.41), encoded by TS85_RS07170.
- L-Serine + CDP-1,2-didodecanoylglycerol => CMP + 2 H+ + phosphatidylserine didodecanoyl in the cytosol. Phosphatidylserine syntase (n-C12:0) (EC 2.7.8.8), encoded by TS85_RS07140.
- 2 H+ + phosphatidylserine didodecanoyl <=> CO2 + phosphatidylethanolamine didodecanoyl in the cytosol. Phosphatidylserine decarboxylase (n-C12:0) (EC 4.1.1.65), encoded by TS85_RS03980 and TS85_RS07135.
- H2O + phosphatidylethanolamine didodecanoyl <=> H+ + ddca + 2-Acyl-sn-glycero-3-phosphoethanolamine dodecanoyl in the cytosol. Phospholipase A1 (phosphatidylethanolamine, n-C12:0) (periplasm) (EC 3.1.1.32), encoded by TS85_RS21090.
- H2O + 2-Acyl-sn-glycero-3-phosphoethanolamine dodecanoyl <=> H+ + Glycerophosphoethanolamine + ddca in the cytosol. Lysophospholipase L2 (2-acylglycerophosphoethanolamine, n-C12:0) (EC 3.1.1.5), encoded by TS85_RS02500.
- H2O + 1-Acyl-sn-glycero-3-phosphoethanolamine hexadec-9-enoyl <=> H+ + Glycerophosphoethanolamine + hexadecenoate in the cytosol. Lysophospholipase L1 (2-acylglycerophosphoethanolamine, n-C16:1) (periplasm) (EC 3.1.1.5), encoded by TS85_RS02500.
- H2O + L-2-Lysophosphatidylethanolamine <=> H+ + Glycerophosphoethanolamine + octadecenoate in the cytosol. Lysophospholipase L1 (2-acylglycerophosphoethanolamine, n-C18:1) (periplasm) (EC 3.1.1.5), encoded by TS85_RS02500.
- H2O + 2-Acyl-sn-glycero-3-phosphoethanolamine (n-C16:0) <=> H+ + Palmitate + Glycerophosphoethanolamine in the cytosol. Lysophospholipase L2 (2-acylglycerophosphoethanolamine, n-C16:0) (EC 3.1.1.5), encoded by TS85_RS02500.
- H2O + 1,2-dihexadecanoyl-sn-glycerol 3-phosphate <=> H+ + Palmitate + 2-hexadecanoyl-sn-glycerol 3-phosphate in the cytosol. Phospholipase A1 (phosphatidate, n-C16:0) (periplasm) (EC 3.1.1.32), encoded by TS85_RS21090.
- H2O + phosphatidylethanolamine dihexadecanoyl <=> H+ + Palmitate + 1-Acyl-sn-glycero-3-phosphoethanolamine hexadecanoyl in the cytosol. Phospholipase A2 (phosphatidylethanolamine, n-C16:0) (periplasm) (EC 3.1.1.4), encoded by TS85_RS21090.
- H2O + Phosphatidylglycerol dihexadecanoyl <=> H+ + Palmitate + 1-Acyl-sn-glycero-3-phosphoglycerol hexadecanoyl in the cytosol. Phospholipase A2 (phosphatidylglycerol, n-C16:0) (periplasm) (EC 3.1.1.4), encoded by TS85_RS21090.
- H2O + phosphatidylethanolamine dihexadecanoyl <=> H+ + Palmitate + 2-Acyl-sn-glycero-3-phosphoethanolamine (n-C16:0) in the cytosol. Phospholipase A1 (phosphatidylethanolamine, n-C16:0) (periplasm) (EC 3.1.1.32), encoded by TS85_RS21090.
- H2O + 2-hexadecanoyl-sn-glycerol 3-phosphate <=> 2 H+ + Glycerol-3-phosphate + Palmitate in the cytosol. Lysophospholipase L2 (2-acylglycerophosphotidate, n-C16:0) (EC 3.1.1.5), encoded by TS85_RS02500.
- Glycerol-3-phosphate + CDP-1,2-dioctadecanoylglycerol <=> CMP + Phosphatidylglycerophosphate dioctadecanoyl in the cytosol. Phosphatidylglycerol synthase (n-C18:0) (EC 2.7.8.5), encoded by TS85_RS14030.
- Glycerol-3-phosphate + Myristoyl-ACP => ACP + 1-tetradecanoyl-sn-glycerol 3-phosphate in the cytosol. glycerol-3-phosphate acyltransferase (C14:0) (EC 2.3.1.15), encoded by TS85_RS19905 and TS85_RS21830.
- H+ + Myristoyl-ACP + 1-tetradecanoyl-sn-glycerol 3-phosphate => ACP + 1,2-ditetradecanoyl-sn-glycerol 3-phosphate in the cytosol. 1-tetradecanoyl-sn-glycerol 3-phosphate O-acyltransferase (n-C14:0) (EC 2.3.1.51), encoded by TS85_RS19710 and TS85_RS23440 and TS85_RS14035.
- H2O + 1,2-ditetradecanoyl-sn-glycerol 3-phosphate <=> H+ + Myristic acid + 2-tetradecanoyl-sn-glycerol 3-phosphate in the cytosol. Phospholipase A1 (phosphatidate, n-C14:0) (periplasm) (EC 3.1.1.32), encoded by TS85_RS21090.
- H2O + Phosphatidylglycerol ditetradecanoyl <=> H+ + Myristic acid + 1-Acyl-sn-glycero-3-phosphoglycerol tetradecanoyl in the cytosol. Phospholipase A2 (phosphatidylglycerol, n-C14:0) (periplasm) (EC 3.1.1.4), encoded by TS85_RS21090.
- H2O + Phosphatidylglycerol ditetradecanoyl <=> H+ + Myristic acid + 2-Acyl-sn-glycero-3-phosphoglycerol tetradecanoyl in the cytosol. Phospholipase A1 (phosphatidylglycerol, n-C14:0) (periplasm) (EC 3.1.1.32), encoded by TS85_RS21090.
- H2O + 2-Acyl-sn-glycero-3-phosphoethanolamine tetradecanoyl <=> H+ + Glycerophosphoethanolamine + Myristic acid in the cytosol. Lysophospholipase L2 (2-acylglycerophosphoethanolamine, n-C14:0) (EC 3.1.1.5), encoded by TS85_RS02500.
- H2O + 2-Acyl-sn-glycero-3-phosphoethanolamine octadec-11-enoyl <=> H+ + Glycerophosphoethanolamine + octadecenoate in the cytosol. Lysophospholipase L2 (2-acylglycerophosphoethanolamine, n-C18:1) (EC 3.1.1.5), encoded by TS85_RS02500.
- H2O + 2-Acyl-sn-glycero-3-phosphoethanolamine (n-C18:0) <=> H+ + Glycerophosphoethanolamine + ocdca in the cytosol. Lysophospholipase L2 (2-acylglycerophosphoethanolamine, n-C18:0) (EC 3.1.1.5), encoded by TS85_RS02500.
- H2O + 1-Acyl-sn-glycero-3-phosphoethanolamine tetradecanoyl <=> H+ + Glycerophosphoethanolamine + Myristic acid in the cytosol. Lysophospholipase L1 (2-acylglycerophosphoethanolamine, n-C14:0) (periplasm) (EC 3.1.1.5), encoded by TS85_RS02500.
- H2O + 1-Acyl-sn-glycero-3-phosphoethanolamine dodecanoyl <=> H+ + Glycerophosphoethanolamine + ddca in the cytosol. Lysophospholipase L1 (2-acylglycerophosphoethanolamine, n-C12:0) (periplasm) (EC 3.1.1.5), encoded by TS85_RS02500.
- H2O + Glycerophosphoethanolamine => H+ + Glycerol-3-phosphate + Aminoethanol in the cytosol. sn-Glycero-3-phosphoethanolamine glycerophosphohydrolase (EC 3.1.4.2, 3.1.4.46), encoded by TS85_RS21560 and TS85_RS13135 and TS85_RS24165. KEGG R01470.
- 2 H+ + Glycerol-3-phosphate + Octadecenoyl-ACP => ACP + 1-octadec-11-enoyl-sn-glycerol 3-phosphate in the cytosol. glycerol-3-phosphate acyltransferase (C18:1) (EC 2.3.1.15), encoded by TS85_RS19905 and TS85_RS21830.
- H+ + Octadecenoyl-ACP + 1-octadec-11-enoyl-sn-glycerol 3-phosphate => ACP + 1,2-dioctadec-11-enoyl-sn-glycerol 3-phosphate in the cytosol. 1-octadec-7-enoyl-sn-glycerol 3-phosphate O-acyltransferase (n-C18:1) (EC 2.3.1.51), encoded by TS85_RS19710 and TS85_RS23440 and TS85_RS14035.
- H2O + 1,2-dioctadec-11-enoyl-sn-glycerol 3-phosphate <=> H+ + octadecenoate + 2-octadec-11-enoyl-sn-glycerol 3-phosphate in the cytosol. Phospholipase A1 (phosphatidate, n-C18:1) (periplasm) (EC 3.1.1.32), encoded by TS85_RS21090.
- H2O + Phosphatidylglycerol dioctadec-11-enoyl <=> H+ + octadecenoate + 1-Acyl-sn-glycero-3-phosphoglycerol octadec-11-enoyl in the cytosol. Phospholipase A2 (phosphatidylglycerol, n-C18:1) (periplasm) (EC 3.1.1.4), encoded by TS85_RS21090.
- H2O + 2-Acyl-sn-glycero-3-phosphoglycerol octadec-11-enoyl <=> H+ + Glycerophosphoglycerol + octadecenoate in the cytosol. Lysophospholipase L2 (2-acylglycerophosphoglycerol, n-C18:1) (EC 3.1.1.5), encoded by TS85_RS02500.
- H2O + 1-Acyl-sn-glycero-3-phosphoglycerol hexadec-9-enoyl <=> H+ + Glycerophosphoglycerol + hexadecenoate in the cytosol. Lysophospholipase L1 (2-acylglycerophosphoglycerol, n-C16:1) (periplasm) (EC 3.1.1.5), encoded by TS85_RS02500.
- H2O + 2-Acyl-sn-glycero-3-phosphoglycerol dodecanoyl <=> H+ + ddca + Glycerophosphoglycerol in the cytosol. Lysophospholipase L2 (2-acylglycerophosphoglycerol, n-C12:0) (EC 3.1.1.5), encoded by TS85_RS02500.
- H2O + Phosphatidylglycerol didodecanoyl <=> H+ + ddca + 1-Acyl-sn-glycero-3-phosphoglycerol dodecanoyl in the cytosol. Phospholipase A2 (phosphatidylglycerol, n-C12:0) (periplasm) (EC 3.1.1.4), encoded by TS85_RS21090.
- H2O + 1,2-didodecanoyl-sn-glycerol 3-phosphate <=> H+ + ddca + 2-dodecanoyl-sn-glycerol 3-phosphate in the cytosol. Phospholipase A1 (phosphatidate, n-C12:0) (periplasm) (EC 3.1.1.32), encoded by TS85_RS21090.
- H2O + 1,2-didodecanoyl-sn-glycerol 3-phosphate <=> 2 H+ + ddca + 1-dodecanoyl-sn-glycerol 3-phosphate in the cytosol. Phospholipase A2 (phosphatidate, n-C12:0) (periplasm) (EC 3.1.1.4), encoded by TS85_RS21090.
- H2O + 1-Acyl-sn-glycero-3-phosphoglycerol dodecanoyl <=> H+ + ddca + Glycerophosphoglycerol in the cytosol. Lysophospholipase L1 (2-acylglycerophosphoglycerol, n-C12:0) (periplasm) (EC 3.1.1.5), encoded by TS85_RS02500.
- H2O + phosphatidylethanolamine didodecanoyl <=> H+ + ddca + 1-Acyl-sn-glycero-3-phosphoethanolamine dodecanoyl in the cytosol. Phospholipase A2 (phosphatidylethanolamine, n-C12:0) (periplasm) (EC 3.1.1.4), encoded by TS85_RS21090.
- H2O + Phosphatidylglycerol didodecanoyl <=> H+ + ddca + 2-Acyl-sn-glycero-3-phosphoglycerol dodecanoyl in the cytosol. Phospholipase A1 (phosphatidylglycerol, n-C12:0) (periplasm) (EC 3.1.1.32), encoded by TS85_RS21090.
- H2O + 1-Acyl-sn-glycero-3-phosphoglycerol octadecanoyl <=> H+ + ocdca + Glycerophosphoglycerol in the cytosol. Lysophospholipase L1 (2-acylglycerophosphoglycerol, n-C18:0) (periplasm) (EC 3.1.1.5), encoded by TS85_RS02500.
- H2O + phosphatidylethanolamine dioctadecanoyl <=> H+ + ocdca + 2-Acyl-sn-glycero-3-phosphoethanolamine (n-C18:0) in the cytosol. Phospholipase A1 (phosphatidylethanolamine, n-C18:0) (periplasm) (EC 3.1.1.32), encoded by TS85_RS21090.
- H2O + 1,2-dioctadecanoyl-sn-glycerol 3-phosphate <=> H+ + ocdca + 2-octadecanoyl-sn-glycerol 3-phosphate in the cytosol. Phospholipase A1 (phosphatidate, n-C18:0) (periplasm) (EC 3.1.1.32), encoded by TS85_RS21090.
- H2O + Phosphatidylglycerol dioctadecanoyl <=> H+ + ocdca + 1-Acyl-sn-glycero-3-phosphoglycerol octadecanoyl in the cytosol. Phospholipase A2 (phosphatidylglycerol, n-C18:0) (periplasm) (EC 3.1.1.4), encoded by TS85_RS21090.
- H2O + 2-Acyl-sn-glycero-3-phosphoglycerol octadecanoyl <=> H+ + ocdca + Glycerophosphoglycerol in the cytosol. Lysophospholipase L2 (2-acylglycerophosphoglycerol, n-C18:0) (EC 3.1.1.5), encoded by TS85_RS02500.
- H2O + phosphatidylethanolamine dioctadecanoyl <=> 3 H+ + ocdca + L-2-Lysophosphatidylethanolamine in the cytosol. Phospholipase A2 (phosphatidylethanolamine, n-C18:0) (periplasm) (EC 3.1.1.4), encoded by TS85_RS21090.
- H2O + Phosphatidylglycerol dioctadecanoyl <=> H+ + ocdca + 2-Acyl-sn-glycero-3-phosphoglycerol octadecanoyl in the cytosol. Phospholipase A1 (phosphatidylglycerol, n-C18:0) (periplasm) (EC 3.1.1.32), encoded by TS85_RS21090.
- H2O + 1,2-dioctadecanoyl-sn-glycerol 3-phosphate <=> 2 H+ + ocdca + 1-octadecanoyl-sn-glycerol 3-phosphate in the cytosol. Phospholipase A2 (phosphatidate, n-C18:0) (periplasm) (EC 3.1.1.4), encoded by TS85_RS21090.
- 2 H+ + Octadecanoyl-ACP + 1-octadecanoyl-sn-glycerol 3-phosphate => ACP + 1,2-dioctadecanoyl-sn-glycerol 3-phosphate in the cytosol. 1-octadecanoyl-sn-glycerol 3-phosphate O-acyltransferase (n-C18:0) (EC 2.3.1.51), encoded by TS85_RS19710 and TS85_RS23440 and TS85_RS14035.
- CTP + 1,2-dioctadecanoyl-sn-glycerol 3-phosphate <=> PPi + H+ + CDP-1,2-dioctadecanoylglycerol in the cytosol. CDP-diacylglycerol synthetase (n-C18:0) (EC 2.7.7.41), encoded by TS85_RS07170.
- L-Serine + CDP-1,2-dioctadecanoylglycerol => CMP + 2 H+ + phosphatidylserine dioctadecanoyl in the cytosol. Phosphatidylserine syntase (n-C18:0) (EC 2.7.8.8), encoded by TS85_RS07140.
- 2 H+ + phosphatidylserine dioctadecanoyl <=> CO2 + phosphatidylethanolamine dioctadecanoyl in the cytosol. Phosphatidylserine decarboxylase (n-C18:0) (EC 4.1.1.65), encoded by TS85_RS03980 and TS85_RS07135.
- H2O + phosphatidylethanolamine dioctadec-11-enoyl <=> H+ + L-2-Lysophosphatidylethanolamine + octadecenoate in the cytosol. Phospholipase A2 (phosphatidylethanolamine, n-C18:1) (periplasm) (EC 3.1.1.4), encoded by TS85_RS21090.
- H2O + H+ + L-2-Lysophosphatidylethanolamine => Glycerophosphoethanolamine + ocdca in the cytosol. Lysophospholipase L1 (2-acylglycerophosphoethanolamine, n-C18:0) (periplasm) (EC 3.1.1.5), encoded by TS85_RS02500.
- H2O + 1-Acyl-sn-glycero-3-phosphoethanolamine hexadecanoyl <=> H+ + Palmitate + Glycerophosphoethanolamine in the cytosol. Lysophospholipase L1 (2-acylglycerophosphoethanolamine, n-C16:0) (periplasm) (EC 3.1.1.5), encoded by TS85_RS02500.
- H2O + 1-Acyl-sn-glycero-3-phosphoglycerol hexadecanoyl <=> H+ + Palmitate + Glycerophosphoglycerol in the cytosol. Lysophospholipase L1 (2-acylglycerophosphoglycerol, n-C16:0) (periplasm) (EC 3.1.1.5), encoded by TS85_RS02500.
- H2O + 1,2-dihexadecanoyl-sn-glycerol 3-phosphate <=> H+ + Palmitate + 1-hexadecanoyl-sn-glycerol 3-phosphate in the cytosol. Phospholipase A2 (phosphatidate, n-C16:0) (periplasm) (EC 3.1.1.4), encoded by TS85_RS21090.
- H2O + 2-Acyl-sn-glycero-3-phosphoglycerol hexadecanoyl <=> H+ + Palmitate + Glycerophosphoglycerol in the cytosol. Lysophospholipase L2 (2-acylglycerophosphoglycerol, n-C16:0) (EC 3.1.1.5), encoded by TS85_RS02500.
- H2O + Phosphatidylglycerol dihexadecanoyl <=> H+ + Palmitate + 2-Acyl-sn-glycero-3-phosphoglycerol hexadecanoyl in the cytosol. Phospholipase A1 (phosphatidylglycerol, n-C16:0) (periplasm) (EC 3.1.1.32), encoded by TS85_RS21090.
- H2O + 1-Acyl-sn-glycero-3-phosphoglycerol tetradec-7-enoyl <=> H+ + Glycerophosphoglycerol + tetradecenoate in the cytosol. Lysophospholipase L1 (2-acylglycerophosphoglycerol, n-C14:1) (periplasm) (EC 3.1.1.5), encoded by TS85_RS02500.
- H2O + 2-Acyl-sn-glycero-3-phosphoglycerol tetradecanoyl <=> H+ + Glycerophosphoglycerol + Myristic acid in the cytosol. Lysophospholipase L2 (2-acylglycerophosphoglycerol, n-C14:0) (EC 3.1.1.5), encoded by TS85_RS02500.
- H2O + 1-Acyl-sn-glycero-3-phosphoglycerol tetradecanoyl <=> H+ + Glycerophosphoglycerol + Myristic acid in the cytosol. Lysophospholipase L1 (2-acylglycerophosphoglycerol, n-C14:0) (periplasm) (EC 3.1.1.5), encoded by TS85_RS02500.
- H2O + 1-Acyl-sn-glycero-3-phosphoglycerol octadec-11-enoyl <=> H+ + Glycerophosphoglycerol + octadecenoate in the cytosol. Lysophospholipase L1 (2-acylglycerophosphoglycerol, n-C18:1) (periplasm) (EC 3.1.1.5), encoded by TS85_RS02500.
- H2O + 2-Acyl-sn-glycero-3-phosphoglycerol hexadec-9-enoyl <=> H+ + Glycerophosphoglycerol + hexadecenoate in the cytosol. Lysophospholipase L2 (2-acylglycerophosphoglycerol, n-C16:1) (EC 3.1.1.5), encoded by TS85_RS02500.
- H2O + phosphatidylethanolamine dihexadec-9enoyl <=> H+ + hexadecenoate + 2-Acyl-sn-glycero-3-phosphoethanolamine hexadec-9-enoyl in the cytosol. Phospholipase A1 (phosphatidylethanolamine, n-C16:1) (periplasm) (EC 3.1.1.32), encoded by TS85_RS21090.
- H2O + Phosphatidylglycerol dihexadec-9-enoyl <=> H+ + hexadecenoate + 2-Acyl-sn-glycero-3-phosphoglycerol hexadec-9-enoyl in the cytosol. Phospholipase A1 (phosphatidylglycerol, n-C16:1) (periplasm) (EC 3.1.1.32), encoded by TS85_RS21090.
- H2O + phosphatidylethanolamine dihexadec-9enoyl <=> H+ + hexadecenoate + 1-Acyl-sn-glycero-3-phosphoethanolamine hexadec-9-enoyl in the cytosol. Phospholipase A2 (phosphatidylethanolamine, n-C16:1) (periplasm) (EC 3.1.1.4), encoded by TS85_RS21090.
- H2O + Phosphatidylglycerol dihexadec-9-enoyl <=> H+ + hexadecenoate + 1-Acyl-sn-glycero-3-phosphoglycerol hexadec-9-enoyl in the cytosol. Phospholipase A2 (phosphatidylglycerol, n-C16:1) (periplasm) (EC 3.1.1.4), encoded by TS85_RS21090.
- H2O + 1,2-dihexadec-9-enoyl-sn-glycerol 3-phosphate <=> H+ + hexadecenoate + 1-hexadec-9-enoyl-sn-glycerol 3-phosphate in the cytosol. Phospholipase A2 (phosphatidate, n-C16:1) (periplasm) (EC 3.1.1.4), encoded by TS85_RS21090.
- H2O + 1,2-dihexadec-9-enoyl-sn-glycerol 3-phosphate <=> H+ + hexadecenoate + 2-hexadec-9-enoyl-sn-glycerol 3-phosphate in the cytosol. Phospholipase A1 (phosphatidate, n-C16:1) (periplasm) (EC 3.1.1.32), encoded by TS85_RS21090.
- H2O + 2-Acyl-sn-glycero-3-phosphoethanolamine hexadec-9-enoyl <=> H+ + Glycerophosphoethanolamine + hexadecenoate in the cytosol. Lysophospholipase L2 (2-acylglycerophosphoethanolamine, n-C16:1) (EC 3.1.1.5), encoded by TS85_RS02500.
- H2O + 1-Acyl-sn-glycero-3-phosphoethanolamine tetradec-7-enoyl <=> H+ + Glycerophosphoethanolamine + tetradecenoate in the cytosol. Lysophospholipase L1 (2-acylglycerophosphoethanolamine, n-C14:1) (periplasm) (EC 3.1.1.5), encoded by TS85_RS02500.
- H2O + 1-hexadec-9-enoyl-sn-glycerol 3-phosphate <=> 2 H+ + Glycerol-3-phosphate + hexadecenoate in the cytosol. Lysophospholipase L1 (2-acylglycerophosphotidate, n-C16:1) (periplasm) (EC 3.1.1.5), encoded by TS85_RS02500.
- Glycerol-3-phosphate + CDP-1,2-ditetradec-7-enoylglycerol <=> CMP + Phosphatidylglycerophosphate ditetradec-7-enoyl in the cytosol. Phosphatidylglycerol synthase (n-C14:1) (EC 2.7.8.5), encoded by TS85_RS14030.
- H2O + 2-tetradecanoyl-sn-glycerol 3-phosphate <=> 2 H+ + Glycerol-3-phosphate + Myristic acid in the cytosol. Lysophospholipase L2 (2-acylglycerophosphotidate, n-C14:0) (EC 3.1.1.5), encoded by TS85_RS02500.
- 2 H+ + Glycerol-3-phosphate + Tetradecenoyl-ACP => ACP + 1-tetradec-7-enoyl-sn-glycerol 3-phosphate in the cytosol. glycerol-3-phosphate acyltransferase (C14:1) (EC 2.3.1.15), encoded by TS85_RS19905 and TS85_RS21830.
- H2O + 1-tetradec-7-enoyl-sn-glycerol 3-phosphate => 2 H+ + Glycerol-3-phosphate + tetradecenoate in the cytosol. Lysophospholipase L1 (2-acylglycerophosphotidate, n-C14:1) (periplasm) (EC 3.1.1.5), encoded by TS85_RS02500.
- Glycerol-3-phosphate + CDP-1,2-ditetradecanoylglycerol <=> CMP + Phosphatidylglycerophosphate ditetradecanoyl in the cytosol. Phosphatidylglycerol synthase (n-C14:0) (EC 2.7.8.5), encoded by TS85_RS14030.
- 2 H+ + Glycerol-3-phosphate + Hexadecenoyl-ACP => ACP + 1-hexadec-9-enoyl-sn-glycerol 3-phosphate in the cytosol. glycerol-3-phosphate acyltransferase (C16:1) (EC 2.3.1.15), encoded by TS85_RS19905 and TS85_RS21830.
- H+ + Hexadecenoyl-ACP + 1-hexadec-9-enoyl-sn-glycerol 3-phosphate => ACP + 1,2-dihexadec-9-enoyl-sn-glycerol 3-phosphate in the cytosol. 1-hexadec-7-enoyl-sn-glycerol 3-phosphate O-acyltransferase (n-C16:1) (EC 2.3.1.51), encoded by TS85_RS19710 and TS85_RS23440 and TS85_RS14035.
- CTP + 1,2-dihexadec-9-enoyl-sn-glycerol 3-phosphate <=> PPi + H+ + CDP-1,2-dihexadec-9-enoylglycerol in the cytosol. CDP-diacylglycerol synthetase (n-C16:1) (EC 2.7.7.41), encoded by TS85_RS07170.
- L-Serine + CDP-1,2-dihexadec-9-enoylglycerol => CMP + 2 H+ + phosphatidylserine dihexadec-9-enoyl in the cytosol. Phosphatidylserine syntase (n-C16:1) (EC 2.7.8.8), encoded by TS85_RS07140.
- 2 H+ + phosphatidylserine dihexadec-9-enoyl <=> CO2 + phosphatidylethanolamine dihexadec-9enoyl in the cytosol. Phosphatidylserine decarboxylase (n-C16:1) (EC 4.1.1.65), encoded by TS85_RS03980 and TS85_RS07135.
- Glycerol-3-phosphate + CDP-1,2-dihexadec-9-enoylglycerol <=> CMP + Phosphatidylglycerophosphate dihexadec-9-enoyl in the cytosol. Phosphatidylglycerol synthase (n-C16:1) (EC 2.7.8.5), encoded by TS85_RS14030.
- 2 H+ + Glycerol-3-phosphate + Palmitoyl-ACP => ACP + 1-hexadecanoyl-sn-glycerol 3-phosphate in the cytosol. glycerol-3-phosphate acyltransferase (C16:0) (EC 2.3.1.15), encoded by TS85_RS19905 and TS85_RS21830.
- H+ + Palmitoyl-ACP + 1-hexadecanoyl-sn-glycerol 3-phosphate => ACP + 1,2-dihexadecanoyl-sn-glycerol 3-phosphate in the cytosol. 1-hexadecanoyl-sn-glycerol 3-phosphate O-acyltransferase (n-C16:0) (EC 2.3.1.51), encoded by TS85_RS19710 and TS85_RS23440 and TS85_RS14035.
- CTP + 1,2-dihexadecanoyl-sn-glycerol 3-phosphate <=> PPi + H+ + CDP-1,2-dihexadecanoylglycerol in the cytosol. CDP-diacylglycerol synthetase (n-C16:0) (EC 2.7.7.41), encoded by TS85_RS07170.
- L-Serine + CDP-1,2-dihexadecanoylglycerol => CMP + 2 H+ + phosphatidylserine dihexadecanoyl in the cytosol. Phosphatidylserine syntase (n-C16:0) (EC 2.7.8.8), encoded by TS85_RS07140.
- 2 H+ + phosphatidylserine dihexadecanoyl <=> CO2 + phosphatidylethanolamine dihexadecanoyl in the cytosol. Phosphatidylserine decarboxylase (n-C16:0) (EC 4.1.1.65), encoded by TS85_RS03980 and TS85_RS07135.
- H2O + 1-tetradecanoyl-sn-glycerol 3-phosphate <=> H+ + Glycerol-3-phosphate + Myristic acid in the cytosol. Lysophospholipase L1 (2-acylglycerophosphotidate, n-C14:0) (periplasm) (EC 3.1.1.5), encoded by TS85_RS02500.
- Glycerol-3-phosphate + CDP-1,2-didodecanoylglycerol <=> CMP + Phosphatidylglycerophosphate didodecanoyl in the cytosol. Phosphatidylglycerol synthase (n-C12:0) (EC 2.7.8.5), encoded by TS85_RS14030.
- H2O + phosphatidylethanolamine ditetradecanoyl <=> H+ + Myristic acid + 1-Acyl-sn-glycero-3-phosphoethanolamine tetradecanoyl in the cytosol. Phospholipase A2 (phosphatidylethanolamine, n-C14:0) (periplasm) (EC 3.1.1.4), encoded by TS85_RS21090.
- H2O + phosphatidylethanolamine ditetradecanoyl <=> H+ + Myristic acid + 2-Acyl-sn-glycero-3-phosphoethanolamine tetradecanoyl in the cytosol. Phospholipase A1 (phosphatidylethanolamine, n-C14:0) (periplasm) (EC 3.1.1.32), encoded by TS85_RS21090.
- H2O + 1,2-ditetradecanoyl-sn-glycerol 3-phosphate <=> 2 H+ + Myristic acid + 1-tetradecanoyl-sn-glycerol 3-phosphate in the cytosol. Phospholipase A2 (phosphatidate, n-C14:0) (periplasm) (EC 3.1.1.4), encoded by TS85_RS21090.
- H+ + Tetradecenoyl-ACP + 1-tetradec-7-enoyl-sn-glycerol 3-phosphate => ACP + 1,2-ditetradec-7-enoyl-sn-glycerol 3-phosphate in the cytosol. 1-tetradec-7-enoyl-sn-glycerol 3-phosphate O-acyltransferase (n-C14:1) (EC 2.3.1.51), encoded by TS85_RS19710 and TS85_RS23440 and TS85_RS14035.
- CTP + 1,2-ditetradec-7-enoyl-sn-glycerol 3-phosphate <=> PPi + H+ + CDP-1,2-ditetradec-7-enoylglycerol in the cytosol. CDP-diacylglycerol synthetase (n-C14:1) (EC 2.7.7.41), encoded by TS85_RS07170.
- L-Serine + CDP-1,2-ditetradec-7-enoylglycerol => CMP + 2 H+ + phosphatidylserine ditetradec-7-enoyl in the cytosol. Phosphatidylserine syntase (n-C14:1) (EC 2.7.8.8), encoded by TS85_RS07140.
- 2 H+ + phosphatidylserine ditetradec-7-enoyl <=> CO2 + phosphatidylethanolamine ditetradec-7-enoyl in the cytosol. Phosphatidylserine decarboxylase (n-C14:1) (EC 4.1.1.65), encoded by TS85_RS03980 and TS85_RS07135.
- H2O + phosphatidylethanolamine ditetradec-7-enoyl => H+ + tetradecenoate + 1-Acyl-sn-glycero-3-phosphoethanolamine tetradec-7-enoyl in the cytosol. Phospholipase A2 (phosphatidylethanolamine, n-C14:1) (periplasm) (EC 3.1.1.4), encoded by TS85_RS21090.
- H2O + phosphatidylethanolamine ditetradec-7-enoyl => H+ + tetradecenoate + 2-Acyl-sn-glycero-3-phosphoethanolamine tetradec-7-enoyl in the cytosol. Phospholipase A1 (phosphatidylethanolamine, n-C14:1) (periplasm) (EC 3.1.1.32), encoded by TS85_RS21090.
- H2O + 2-Acyl-sn-glycero-3-phosphoethanolamine tetradec-7-enoyl => H+ + Glycerophosphoethanolamine + tetradecenoate in the cytosol. Lysophospholipase L2 (2-acylglycerophosphoethanolamine, n-C14:1) (EC 3.1.1.5), encoded by TS85_RS02500.
- H2O + 1,2-ditetradec-7-enoyl-sn-glycerol 3-phosphate => H+ + tetradecenoate + 1-tetradec-7-enoyl-sn-glycerol 3-phosphate in the cytosol. Phospholipase A2 (phosphatidate, n-C14:1) (periplasm) (EC 3.1.1.4), encoded by TS85_RS21090.
- H2O + 1,2-ditetradec-7-enoyl-sn-glycerol 3-phosphate => H+ + tetradecenoate + 2-tetradec-7-enoyl-sn-glycerol 3-phosphate in the cytosol. Phospholipase A1 (phosphatidate, n-C14:1) (periplasm) (EC 3.1.1.32), encoded by TS85_RS21090.
- H2O + 2-tetradec-7-enoyl-sn-glycerol 3-phosphate => 2 H+ + Glycerol-3-phosphate + tetradecenoate in the cytosol. Lysophospholipase L2 (2-acylglycerophosphotidate, n-C14:1) (EC 3.1.1.5), encoded by TS85_RS02500.
- H2O + phosphatidylethanolamine dioctadec-11-enoyl <=> H+ + octadecenoate + 2-Acyl-sn-glycero-3-phosphoethanolamine octadec-11-enoyl in the cytosol. Phospholipase A1 (phosphatidylethanolamine, n-C18:1) (periplasm) (EC 3.1.1.32), encoded by TS85_RS21090.
- H2O + 1,2-dioctadec-11-enoyl-sn-glycerol 3-phosphate <=> H+ + octadecenoate + 1-octadec-11-enoyl-sn-glycerol 3-phosphate in the cytosol. Phospholipase A2 (phosphatidate, n-C18:1) (periplasm) (EC 3.1.1.4), encoded by TS85_RS21090.
- CTP + 1,2-dioctadec-11-enoyl-sn-glycerol 3-phosphate <=> PPi + H+ + CDP-1,2-dioctadec-11-enoylglycerol in the cytosol. CDP-diacylglycerol synthetase (n-C18:1) (EC 2.7.7.41), encoded by TS85_RS07170.
- L-Serine + CDP-1,2-dioctadec-11-enoylglycerol => CMP + 2 H+ + phosphatidylserine dioctadec-11-enoyl in the cytosol. Phosphatidylserine syntase (n-C18:1) (EC 2.7.8.8), encoded by TS85_RS07140.
- 2 H+ + phosphatidylserine dioctadec-11-enoyl <=> CO2 + phosphatidylethanolamine dioctadec-11-enoyl in the cytosol. Phosphatidylserine decarboxylase (n-C18:1) (EC 4.1.1.65), encoded by TS85_RS03980 and TS85_RS07135.
- CTP + 1,2-ditetradecanoyl-sn-glycerol 3-phosphate <=> PPi + H+ + CDP-1,2-ditetradecanoylglycerol in the cytosol. CDP-diacylglycerol synthetase (n-C14:0) (EC 2.7.7.41), encoded by TS85_RS07170.
- L-Serine + CDP-1,2-ditetradecanoylglycerol => CMP + 2 H+ + phosphatidylserine ditetradecanoyl in the cytosol. Phosphatidylserine syntase (n-C14:0) (EC 2.7.8.8), encoded by TS85_RS07140.
- 2 H+ + phosphatidylserine ditetradecanoyl <=> CO2 + phosphatidylethanolamine ditetradecanoyl in the cytosol. Phosphatidylserine decarboxylase (n-C14:0) (EC 4.1.1.65), encoded by TS85_RS03980 and TS85_RS07135.
- H2O + Phosphatidylglycerol ditetradec-7-enoyl => H+ + tetradecenoate + 1-Acyl-sn-glycero-3-phosphoglycerol tetradec-7-enoyl in the cytosol. Phospholipase A2 (phosphatidylglycerol, n-C14:1) (periplasm) (EC 3.1.1.4), encoded by TS85_RS21090.
- H2O + Glycerophosphocholine => H+ + Glycerol-3-phosphate + Choline in the cytosol. sn-Glycero-3-phosphocholine glycerophosphohydrolase (EC 3.1.4.2, 3.1.4.46), encoded by TS85_RS21560 and TS85_RS13135 and TS85_RS24165. KEGG R01030.
- H2O + Phosphatidylglycerol ditetradec-7-enoyl => H+ + tetradecenoate + 2-Acyl-sn-glycero-3-phosphoglycerol tetradec-7-enoyl in the cytosol. Phospholipase A1 (phosphatidylglycerol, n-C14:1) (periplasm) (EC 3.1.1.32), encoded by TS85_RS21090.
- H2O + 2-Acyl-sn-glycero-3-phosphoglycerol tetradec-7-enoyl => H+ + Glycerophosphoglycerol + tetradecenoate in the cytosol. Lysophospholipase L2 (2-acylglycerophosphoglycerol, n-C14:1) (EC 3.1.1.5), encoded by TS85_RS02500.

Genes: TS85_RS21090, TS85_RS02500, TS85_RS19710, TS85_RS23440, TS85_RS14035, TS85_RS07170, TS85_RS07140, TS85_RS24165, TS85_RS13135, TS85_RS21560, TS85_RS03980, TS85_RS07135, TS85_RS20335, TS85_RS19905, TS85_RS21830, TS85_RS14030, TS85_RS21720, TS85_RS01570

Subsystem: Glycerophospholipid metabolism